colupulone and cohumulone biosynthesis in an organism or community that the file does not name
Subsystem of filtered-Reactions.tbl (DriesClose/Validation-PaRMMoSaHN), a genome-scale metabolic model of an organism or community that the file does not name. It holds 3 reactions.

1. Acetate:CoA ligase (AMP-forming) (rxn00175_c0), EC 6.2.1.1
   ATP + CoA + Acetate → PPi + H+ + AMP + Acetyl-CoA  (cytosol)

2. ATP:acetate adenylyltransferase (rxn00226_c0), EC 6.2.1.1
   ATP + Acetate → PPi + Acetyl adenylate  (cytosol)

3. acetyl adenylate:CoA acetyltransferase (rxn00176_c0), EC 6.2.1.1
   CoA + Acetyl adenylate → H+ + AMP + Acetyl-CoA  (cytosol)